Peptidoglycan biosynthesis in Rhizobium leguminosarum
Subsystem of Rhizobium_leguminosarum_2A1_SEED_model (elenagasl/regolith-fertilization-models), a genome-scale metabolic model of Rhizobium leguminosarum. It holds 7 reactions and 5 genes.
The model file names no subsystems; reactions are grouped by the subsystem or pathway that their identifiers have in BiGG, VMH, KEGG or MetaCyc, so a group may be only a fragment of its pathway.

1. UDP N acetylmuramoyl L alanyl D glutamate L lysine gamma ligase ADP forming, EC 6.3.2.7
   ATP + L-Lysine + UDP-N-acetylmuramoyl-L-alanyl-D-glutamate <-> ADP + Phosphate + H+ + UDP-N-acetylmuramoyl-L-alanyl-D-glutamyl-L-lysine  (cytosol_0)
   Genes: fig|384.1066.peg.5836

2. Undecaprenyl-diphosphate phosphohydrolase, EC 3.6.1.27
   H2O + Bactoprenyl diphosphate -> Phosphate + 2 H+ + Undecaprenylphosphate  (cytosol_0)
   Genes: fig|384.1066.peg.1697

3. UDPMurAcoyl L Ala D gamma Glu L Lys D Ala D Ala undecaprenyl phosphate phospho N acetylmuramoyl pentapeptide transferase, EC 2.7.8.13
   Undecaprenylphosphate + UDPMurAc(oyl-L-Ala-D-gamma-Glu-L-Lys-D-Ala-D-Ala) <-> UMP + MurAc(oyl-L-Ala-D-gamma-Glu-L-Lys-D-Ala-D-Ala)-diphospho- undecaprenol  (cytosol_0)
   Genes: fig|384.1066.peg.5008

4. UDP N acetylmuramoyl L alanyl gamma D glutamyl meso 2 6 diaminopimeloyl D alanyl D alanine undecaprenyl phosphate phospho N acetylmuramoyl pentapeptide transferase, EC 2.7.8.13
   Undecaprenylphosphate + UDP-N-acetylmuramoyl-L-alanyl-D-glutamyl-6-carboxy-L-lysyl-D-alanyl- D-alanine <-> UMP + Undecaprenyl-diphospho-N-acetylmuramoyl-L-alanyl-D-glutamyl-meso-2-6-diaminopimeloyl-D-alanyl-D-alanine  (cytosol_0)
   Genes: fig|384.1066.peg.5008

5. UDP N acetyl D glucosamine undecaprenyl diphospho N acetylmuramoyl L alanyl gamma D glutamyl meso 2 6 diaminopimeloyl D alanyl D alanine 4 beta N acetylglucosaminlytransferase, EC 2.4.1.227
   UDP-N-acetylglucosamine + Undecaprenyl-diphospho-N-acetylmuramoyl-L-alanyl-D-glutamyl-meso-2-6-diaminopimeloyl-D-alanyl-D-alanine <-> UDP + Undecaprenyl-diphospho-N-acetylmuramoyl--N-acetylglucosamine-L-ala-D-glu-meso-2-6-diaminopimeloyl-D-ala-D-ala  (cytosol_0)
   Genes: fig|384.1066.peg.5005

6. UDP N acetyl D glucosamine N acetyl alpha D muramyloyl L Ala gamma D Glu L Lys D Ala D Ala diphosphoundecaprenol 4 beta N acetylglucosaminlytransferase, EC 2.4.1.227
   UDP-N-acetylglucosamine + MurAc(oyl-L-Ala-D-gamma-Glu-L-Lys-D-Ala-D-Ala)-diphospho- undecaprenol <-> UDP + Undecaprenyl-diphospho-N-acetylmuramoyl-(N-acetylglucosamine)-L-alanyl-gamma-D-glutamyl-L-lysyl-D-alanyl-D-alanine  (cytosol_0)
   Genes: fig|384.1066.peg.5005

7. Undecaprenyl diphospho N acetylmuramoyl N acetylglucosamine L alanyl gamma D glutamyl L lysyl D alanyl D alanine ammonia ligase ADP forming, EC 6.3.5.-
   ATP + NH3 + Undecaprenyl-diphospho-N-acetylmuramoyl-(N-acetylglucosamine)-L-alanyl-gamma-D-glutamyl-L-lysyl-D-alanyl-D-alanine -> ADP + Phosphate + H+ + Undecaprenyl-diphospho-N-acetylmuramoyl-(N-acetylglucosamine)-L-alanyl-D-isoglutaminyl-L-lysyl-D-alanyl-D-alanine  (cytosol_0)
   Genes: fig|384.1066.peg.3952

Genes: fig|384.1066.peg.5005, fig|384.1066.peg.5008, fig|384.1066.peg.5836, fig|384.1066.peg.3952, fig|384.1066.peg.1697